KBase model GCF_000218895.1: Glutathione metabolism
Organism: Runella slithyformis DSM 19594
3 reactions and 7 genes.
The model file names no subsystems; reactions are grouped by the subsystem or pathway that their identifiers have in BiGG, VMH, KEGG or MetaCyc, so a group may be only a fragment of its pathway.

1. Glutathione:hydrogen-peroxide oxidoreductase, EC 1.11.1.9
   H2O2 + 2 GSH => 2 H2O + Oxidized glutathione  (cytosol)
   Genes: RUNSL_RS11845
   KEGG R00274

2. glutathione gamma-glutamylaminopeptidase, EC 2.3.2.2, 3.4.19.13
   H2O + GSH <=> L-Glutamate + Cys-Gly  (cytosol)
   Genes: RUNSL_RS26830 and RUNSL_RS07050
   KEGG R00494

3. L-cysteinylglycine dipeptidase, EC 3.4.11.1, 3.4.11.2, 3.4.11.23
   H2O + Cys-Gly <=> Glycine + L-Cysteine  (cytosol)
   Genes: (RUNSL_RS10465 and RUNSL_RS08250) or RUNSL_RS19490 or RUNSL_RS20895 or RUNSL_RS20895
   KEGG R00899

Genes: RUNSL_RS10465, RUNSL_RS08250, RUNSL_RS19490, RUNSL_RS20895, RUNSL_RS11845, RUNSL_RS26830, RUNSL_RS07050